# Metabolic pathways - Beta vulgaris (sugar beet) (part 8 of 12)
KEGG pathway bvg01100
Organism: Beta vulgaris (sugar beet) (Eukaryotes > Plants > Eudicots > Goosefoot family)
Derived from the reference map by orthology, which does not show that the pathway is active here.
Only part of this genome's gene assignments is listed here.

Further reactions:
24-Methylenecholesterol <=> 24-epi-Campesterol. 24-Methylenecholesterol + NADPH + H+ <=> 24-epi-Campesterol + NADP+ (R11096, EC 1.3.1.-). Catalysed by Delta24-sterol reductase: 104902610.
24-epi-Campesterol <=> Brassicasterol. 24-epi-Campesterol + NADPH + H+ + Oxygen <=> Brassicasterol + NADP+ + 2 H2O (R11097, EC 1.14.19.41). Catalysed by sterol 22-desaturase: LOC104883528.
Carnosine <=> beta-Alanyl-N(pi)-methyl-L-histidine. S-Adenosyl-L-methionine + Carnosine <=> S-Adenosyl-L-homocysteine + beta-Alanyl-N(pi)-methyl-L-histidine (R02144, EC 2.1.1.22). Catalysed by carnosine N-methyltransferase: LOC104902698 (104902698).
Methylmalonate <=> (R)-Methylmalonyl-CoA. Methylmalonate + CoA + ATP <=> (R)-Methylmalonyl-CoA + AMP + Diphosphate (R03383, EC 6.2.1.-). Catalysed by malonyl-CoA/methylmalonyl-CoA synthetase: 104904717.
Propanoyl-CoA <=> 2-Methylacetoacetyl-CoA. Propanoyl-CoA + Acetyl-CoA <=> CoA + 2-Methylacetoacetyl-CoA (R00927, EC 2.3.1.16). Catalysed by acetyl-CoA acyltransferase 1: 104899444, 104908711.
Propanoyl-CoA <=> Enzyme N6-(S-propyldihydrolipoyl)lysine. Propanoyl-CoA + Enzyme N6-(dihydrolipoyl)lysine <=> CoA + Enzyme N6-(S-propyldihydrolipoyl)lysine (R10998, EC 2.3.1.168). Catalysed by 2-oxoisovalerate dehydrogenase E2 component (dihydrolipoyl transacylase): 104906530.
2,5-Dichloro-4-oxohex-2-enedioate <=> 2,5-Dichloro-carboxymethylenebut-2-en-4-olide. 2,5-Dichloro-carboxymethylenebut-2-en-4-olide + H2O <=> 2,5-Dichloro-4-oxohex-2-enedioate (R06835, EC 3.1.1.45). Catalysed by carboxymethylenebutenolidase: 104908534.
L-Glutamate <=> L-Glutamine. L-Glutamine + H2O <=> L-Glutamate + Ammonia (R00256, EC 6.3.5.5). Catalysed by carbamoyl-phosphate synthase large subunit: 104905490; carbamoyl-phosphate synthase small subunit: 104890197, 104898326.
2-Oxoglutaramate <=> 2-Oxoglutarate. 2-Oxoglutaramate + H2O <=> 2-Oxoglutarate + Ammonia (R00269, EC 3.5.1.3). Catalysed by omega-amidase: 104883608, 104886581, 104889412.
2-Oxoglutarate <=> L-Glutamate. 2 L-Glutamate + NAD+ <=> L-Glutamine + 2-Oxoglutarate + NADH + H+ (R00093, EC 1.4.1.14). Catalysed by glutamate synthase (NADH): 104888263.
L-Glutamate <=> (S)-1-Pyrroline-5-carboxylate. (S)-1-Pyrroline-5-carboxylate + NAD+ + 2 H2O <=> L-Glutamate + NADH + H+ (R00707, EC 1.2.1.88). Catalysed by 1-pyrroline-5-carboxylate dehydrogenase: 104894102.
2-Oxoglutarate <=> L-Glutamate. L-Glutamate + NAD+ + H2O <=> 2-Oxoglutarate + Ammonia + NADH + H+ (R00243, EC 1.4.1.3). Catalysed by glutamate dehydrogenase (NAD(P)+): 104888710.
Glyoxylate <=> Glycolate. Glycolate + NADP+ <=> Glyoxylate + NADPH + H+ (R00465, EC 1.1.1.79). Catalysed by glyoxylate/hydroxypyruvate reductase: 104884730, 104892381; glyoxylate/succinic semialdehyde reductase: 104894491, 104899804.
(4R)-4-Hydroxy-2-oxoglutarate <=> L-erythro-4-Hydroxyglutamate. L-erythro-4-Hydroxyglutamate + 2-Oxoglutarate <=> (4R)-4-Hydroxy-2-oxoglutarate + L-Glutamate (R05052, EC 2.6.1.1). Catalysed by aspartate aminotransferase, chloroplastic: 104883049; aspartate aminotransferase, cytoplasmic: 104902228, 104906385; aspartate aminotransferase, mitochondrial: 104903410.
L-erythro-4-Hydroxyglutamate <=> L-1-Pyrroline-3-hydroxy-5-carboxylate. L-1-Pyrroline-3-hydroxy-5-carboxylate + NAD+ + 2 H2O <=> L-erythro-4-Hydroxyglutamate + NADH + H+ (R04444, EC 1.2.1.88). Catalysed by 1-pyrroline-5-carboxylate dehydrogenase: 104894102.
L-erythro-4-Hydroxyglutamate <=> L-1-Pyrroline-3-hydroxy-5-carboxylate. L-1-Pyrroline-3-hydroxy-5-carboxylate + NADP+ + 2 H2O <=> L-erythro-4-Hydroxyglutamate + NADPH + H+ (R04445, EC 1.2.1.88). Catalysed by 1-pyrroline-5-carboxylate dehydrogenase: 104894102.
L-erythro-4-Hydroxyglutamate <=> L-4-Hydroxyglutamate semialdehyde. L-erythro-4-Hydroxyglutamate + NADH + H+ <=> L-4-Hydroxyglutamate semialdehyde + NAD+ + H2O (R05051, EC 1.2.1.88). Catalysed by 1-pyrroline-5-carboxylate dehydrogenase: 104894102.
L-Serine + Glyoxylate <=> Glycine + Hydroxypyruvate. L-Serine + Pyruvate <=> Hydroxypyruvate + L-Alanine (R00585, EC 2.6.1.51). Catalysed by alanine-glyoxylate transaminase / serine-glyoxylate transaminase / serine-pyruvate transaminase: LOC104890063.
Pyridoxine <=> Pyridoxine phosphate. ATP + Pyridoxine <=> ADP + Pyridoxine phosphate (R01909, EC 2.7.1.35). Catalysed by pyridoxine kinase: 104906695.
Pyridoxine <=> Pyridoxine phosphate. Pyridoxine + Orthophosphate <=> Pyridoxine phosphate + H2O (R01911, EC 3.1.3.74). Catalysed by pyridoxal phosphate phosphatase PHOSPHO2: 104883679, 104903665, 104903666, 104903667.
Glycine <=> L-Threonine. L-Threonine <=> Glycine + Acetaldehyde (R00751, EC 4.1.2.48). Catalysed by threonine aldolase: 104907682.
Hydrogen cyanide + L-Cysteine <=> 3-Cyano-L-alanine. L-Cysteine + Hydrogen cyanide <=> Hydrogen sulfide + 3-Cyano-L-alanine (R03524, EC 4.4.1.9). Catalysed by L-3-cyanoalanine synthase/ cysteine synthase: LOC104887240.
3-Cyano-L-alanine <=> L-Aspartate. 3-Cyano-L-alanine + 2 H2O <=> L-Aspartate + Ammonia (R00486, EC 3.5.5.4). Catalysed by beta-cyano-L-alanine hydratase/nitrilase: 104899831.
Acetate <=> Acetyl adenylate. ATP + Acetate <=> Diphosphate + Acetyl adenylate (R00316, EC 6.2.1.1). Catalysed by acetyl-CoA synthetase: LOC104897088; acetate/butyrate---CoA ligase: LOC104888403.
Acetyl adenylate <=> Acetyl-CoA. Acetyl adenylate + CoA <=> AMP + Acetyl-CoA (R00236, EC 6.2.1.1). Catalysed by acetyl-CoA synthetase: LOC104897088; acetate/butyrate---CoA ligase: LOC104888403.
Acetaldehyde <=> Acetate. Acetaldehyde + NAD+ + H2O <=> Acetate + NADH + H+ (R00710, EC 1.2.1.3). Catalysed by aldehyde dehydrogenase (NAD+): 104889977, 104890532, 104891026, 104894249, 104895106, 104897405, 104897406, 104897407; aldehyde dehydrogenase family 7 member A1: 104899742.
(R)-Lactate <=> Methylglyoxal. (R)-Lactate <=> Methylglyoxal + H2O (R09796, EC 4.2.1.130). Catalysed by D-lactate dehydratase: LOC104891255 (104891255), LOC104891256 (104891256).
Pyruvate <=> (R)-Lactate. (R)-Lactate + 2 Ferricytochrome c <=> Pyruvate + 2 Ferrocytochrome c + 2 H+ (R00197, EC 1.1.2.4). Catalysed by D-lactate dehydrogenase (cytochrome): 104893210.
Acetyl phosphate <=> Acetate. Acetyl phosphate + H2O <=> Acetate + Orthophosphate (R00317, EC 3.6.1.7). Catalysed by acylphosphatase: 104898648.
Pyruvate <=> Acetyl-CoA. Pyruvate + CoA + NAD+ <=> Acetyl-CoA + CO2 + NADH + H+ (R00209, EC 1.2.1.104). Catalysed by pyruvate dehydrogenase E1 component subunit alpha: 104883630, 104898034; pyruvate dehydrogenase E1 component subunit beta: LOC104883853 (104883853), LOC104893881 (104893881), LOC104897495 (104897495); dihydrolipoyl dehydrogenase: LOC104888407, LOC104889141; pyruvate dehydrogenase E2 component (dihydrolipoyllysine-residue acetyltransferase): 104887207, 104892739, 104896518, 104905451.
Pyruvate <=> (S)-Lactate. (S)-Lactate + NAD+ <=> Pyruvate + NADH + H+ (R00703, EC 1.1.1.27). Catalysed by L-lactate dehydrogenase: 104907820.
Pyruvate <=> L-Cysteine. L-Cysteine + H2O <=> Hydrogen sulfide + Pyruvate + Ammonia (R00782, EC 4.4.1.13, 4.4.1.28). Catalysed by cysteine-S-conjugate beta-lyase: LOC104889466; L-cysteine desulfhydrase: 104890630.
L-Cystine <=> Thiocysteine. L-Cystine + H2O <=> Pyruvate + Ammonia + Thiocysteine (R02408, EC 4.4.1.13). Catalysed by cysteine-S-conjugate beta-lyase: LOC104889466.
L-Cysteate <=> 3-Sulfopyruvate. L-Cysteate + 2-Oxoglutarate <=> 3-Sulfopyruvate + L-Glutamate (R02433, EC 2.6.1.1). Catalysed by aspartate aminotransferase, chloroplastic: 104883049; aspartate aminotransferase, cytoplasmic: 104902228, 104906385; aspartate aminotransferase, mitochondrial: 104903410.
Pyruvate <=> Mercaptopyruvate. Mercaptopyruvate + Thioredoxin <=> Hydrogen sulfide + Pyruvate + Thioredoxin disulfide (R03105, EC 2.8.1.2). Catalysed by thiosulfate/3-mercaptopyruvate sulfurtransferase: 104887101.
D-Cysteine <=> Pyruvate. D-Cysteine + H2O <=> Hydrogen sulfide + Ammonia + Pyruvate (R01874, EC 4.4.1.15). Catalysed by D-cysteine desulfhydrase: 104897222, 104901188.
3-Sulfinylpyruvate <=> 3-Sulfino-L-alanine. 3-Sulfino-L-alanine + 2-Oxoglutarate <=> 3-Sulfinylpyruvate + L-Glutamate (R02619, EC 2.6.1.1). Catalysed by aspartate aminotransferase, chloroplastic: 104883049; aspartate aminotransferase, cytoplasmic: 104902228, 104906385; aspartate aminotransferase, mitochondrial: 104903410.
L-Cysteine + [Enzyme]-cysteine <=> [Enzyme]-S-sulfanylcysteine. [Enzyme]-cysteine + L-Cysteine <=> [Enzyme]-S-sulfanylcysteine + L-Alanine (R07460, EC 2.8.1.7). Catalysed by cysteine desulfurase: 104895848.
3-Sulfino-L-alanine <=> Hypotaurine. 3-Sulfino-L-alanine <=> Hypotaurine + CO2 (R02466, EC 4.1.1.15). Catalysed by glutamate decarboxylase: 104895292, 104895293, 104895295, 104901386, 104904013.
Taurine <=> L-Cysteate. L-Cysteate <=> Taurine + CO2 (R01682, EC 4.1.1.15). Catalysed by glutamate decarboxylase: 104895292, 104895293, 104895295, 104901386, 104904013.
Hypotaurine <=> Taurine. Hypotaurine + NADPH + H+ + Oxygen <=> Taurine + NADP+ + H2O (R12959, EC 1.8.1.-). Catalysed by dimethylaniline monooxygenase (N-oxide forming) / hypotaurine monooxygenase: 104901858, 104903829.
Mercaptopyruvate <=> L-Cysteine. L-Cysteine + 2-Oxoglutarate <=> Mercaptopyruvate + Glutamate (R00896, EC 2.6.1.1). Catalysed by aspartate aminotransferase, chloroplastic: 104883049; aspartate aminotransferase, cytoplasmic: 104902228, 104906385; aspartate aminotransferase, mitochondrial: 104903410.
Phosphoenolpyruvate <=> Pyruvate. Nucleoside triphosphate + Pyruvate <=> NDP + Phosphoenolpyruvate (R02320, EC 2.7.1.40). Catalysed by pyruvate kinase: LOC104886630, LOC104888326, LOC104889468, LOC104892942, LOC104894579, LOC104895610, LOC104898528.
Oxaloacetate <=> L-Aspartate. L-Aspartate + H2O + Oxygen <=> Oxaloacetate + Ammonia + Hydrogen peroxide (R00357, EC 1.4.3.16). Catalysed by L-aspartate oxidase: 104902597.
Glyoxylate <=> Glycolate. Glycolate + NAD+ <=> Glyoxylate + NADH + H+ (R00717, EC 1.1.1.29). Catalysed by glycerate dehydrogenase: 104903916.
2-Oxoglutarate <=> Succinyl-CoA. 2-Oxoglutarate + CoA + NAD+ <=> Succinyl-CoA + CO2 + NADH + H+ (R08549, EC 1.2.1.105). Catalysed by 2-oxoglutarate dehydrogenase E1 component: 104904371; dihydrolipoyl dehydrogenase: LOC104888407, LOC104889141; 2-oxoglutarate dehydrogenase E2 component (dihydrolipoamide succinyltransferase): 104884603.
trans,trans-Farnesyl diphosphate <=> Squalene. 2 trans,trans-Farnesyl diphosphate + NADPH + H+ <=> Squalene + 2 Diphosphate + NADP+ (R06223, EC 2.5.1.21). Catalysed by farnesyl-diphosphate farnesyltransferase: 104904268, 104904269.
trans,trans-Farnesyl diphosphate <=> Nerolidol. trans,trans-Farnesyl diphosphate + H2O <=> Nerolidol + Diphosphate (R08374, EC 4.2.3.48). Catalysed by (3S,6E)-nerolidol synthase: 104883052, 104901069, 104901071.
Lanosterol <=> 4,4-Dimethyl-5alpha-cholesta-8,14,24-trien-3beta-ol. Lanosterol + 6 Reduced ferredoxin + 6 H+ + 3 Oxygen <=> 4,4-Dimethyl-5alpha-cholesta-8,14,24-trien-3beta-ol + Formate + 6 Oxidized ferredoxin + 4 H2O (R12323, EC 1.14.15.36). Catalysed by sterol 14alpha-demethylase: 104905231, 104906983.
Zymosterol <=> 5alpha-Cholesta-7,24-dien-3beta-ol (R04804, EC 5.3.3.5). Catalysed by cholestenol Delta-isomerase: 104901952, 104901953, 104901954, 104901956, 104901957, 104901962.
Desmosterol <=> Cholesterol. Cholesterol + NADP+ <=> Desmosterol + H+ + NADPH (R01457, EC 1.3.1.72). Catalysed by Delta24-sterol reductase: 104902610.
7-Dehydrodesmosterol <=> 7-Dehydrocholesterol. 7-Dehydrodesmosterol + NADPH + H+ <=> 7-Dehydrocholesterol + NADP+ (R07507, EC 1.3.1.72). Catalysed by Delta24-sterol reductase: 104902610.
Lathosterol <=> 5alpha-Cholesta-7,24-dien-3beta-ol. Lathosterol + NADP+ <=> 5alpha-Cholesta-7,24-dien-3beta-ol + NADPH + H+ (R05703, EC 1.3.1.72). Catalysed by Delta24-sterol reductase: 104902610.
2-Methylpropanoyl-CoA <=> 2-Methylprop-2-enoyl-CoA. 2-Methylpropanoyl-CoA + Acceptor <=> 2-Methylprop-2-enoyl-CoA + Reduced acceptor (R02661, EC 1.3.8.7). Catalysed by acyl-CoA dehydrogenase: LOC104884208.
2-Methylprop-2-enoyl-CoA <=> (S)-3-Hydroxyisobutyryl-CoA. 2-Methylprop-2-enoyl-CoA + H2O <=> (S)-3-Hydroxyisobutyryl-CoA (R04224, EC 4.2.1.17). Catalysed by enoyl-CoA hydratase: 104888463.
(S)-3-Hydroxyisobutyryl-CoA <=> (S)-3-Hydroxyisobutyrate. (S)-3-Hydroxyisobutyryl-CoA + H2O <=> CoA + (S)-3-Hydroxyisobutyrate (R05064, EC 3.1.2.4). Catalysed by 3-hydroxyisobutyryl-CoA hydrolase: LOC104884600, LOC104887108, LOC104902156, LOC104902713, LOC104905325.
(S)-3-Hydroxyisobutyrate <=> (S)-Methylmalonate semialdehyde. (S)-3-Hydroxyisobutyrate + NAD+ <=> (S)-Methylmalonate semialdehyde + NADH + H+ (R05066, EC 1.1.1.31). Catalysed by 3-hydroxyisobutyrate dehydrogenase: LOC104891407 (104891407), LOC104902310 (104902310); 3-hydroxyisobutyrate/3-hydroxypropionate dehydrogenase: 104901234.
(S)-Methylmalonate semialdehyde <=> Propanoyl-CoA. (S)-Methylmalonate semialdehyde + CoA + NAD+ <=> Propanoyl-CoA + CO2 + NADH + H+ (R00935, EC 1.2.1.27). Catalysed by malonate-semialdehyde dehydrogenase (acetylating) / methylmalonate-semialdehyde dehydrogenase: 104904769, 104904770.
(S)-Methylmalonate semialdehyde <=> Methylmalonate. (S)-Methylmalonate semialdehyde + NAD+ + H2O <=> Methylmalonate + NADH + H+ (R03869, EC 1.2.1.3). Catalysed by aldehyde dehydrogenase (NAD+): 104889977, 104890532, 104891026, 104894249, 104895106, 104897405, 104897406, 104897407; aldehyde dehydrogenase family 7 member A1: 104899742.
2-Methylpropanoyl-CoA <=> [Dihydrolipoyllysine-residue (2-methylpropanoyl)transferase] S-(2-methylpropanoyl)dihydrolipoyllysine. 2-Methylpropanoyl-CoA + Enzyme N6-(dihydrolipoyl)lysine <=> CoA + [Dihydrolipoyllysine-residue (2-methylpropanoyl)transferase] S-(2-methylpropanoyl)dihydrolipoyllysine (R02662, EC 2.3.1.168). Catalysed by 2-oxoisovalerate dehydrogenase E2 component (dihydrolipoyl transacylase): 104906530.
(9Z,12Z,15Z)-Octadecatrienoic acid <=> Phosphatidylcholine. Phosphatidylcholine + H2O <=> 1-Acyl-sn-glycero-3-phosphocholine + (9Z,12Z,15Z)-Octadecatrienoic acid (R07859, EC 3.1.1.4). Catalysed by secretory phospholipase A2: LOC104902369 (104902369); TAG lipase / steryl ester hydrolase / phospholipase A2 / LPA acyltransferase: 104889439.
Phosphatidylcholine <=> Phosphatidate. Phosphatidylcholine + H2O <=> Phosphatidate + Choline (R01310, EC 3.1.4.4). Catalysed by phospholipase D1/2: 104883871, 104890344, 104892362, 104894174, 104897785, 104900365, 104902031, 104904566, 104905476, 104906514, 104908837; phospholipase D3/4: LOC104887764 (104887764).
(9Z,12Z,15Z)-Octadecatrienoic acid <=> Phosphatidylcholine. Phosphatidylcholine + H2O <=> 2-Acyl-sn-glycero-3-phosphocholine + (9Z,12Z,15Z)-Octadecatrienoic acid (R07860, EC 3.1.1.32). Catalysed by phospholipase A1: LOC104905266 (104905266); phospholipase A1: LOC104890190 (104890190), LOC104901355 (104901355).
Phenylpyruvate <=> 2-Hydroxyphenylacetate. Phenylpyruvate + Oxygen <=> 2-Hydroxyphenylacetate + CO2 (R01372, EC 1.13.11.27). Catalysed by 4-hydroxyphenylpyruvate dioxygenase: 104902718, 104902719.
Phenylpyruvate <=> 2-Hydroxy-3-phenylpropenoate (R01378, EC 5.3.2.1). Catalysed by phenylpyruvate tautomerase: 104892565, 104892566, 104898774.
2-Phenylacetamide <=> Phenylacetic acid. 2-Phenylacetamide + H2O <=> Phenylacetic acid + Ammonia (R02540, EC 3.5.1.4). Catalysed by amidase: 104890855, 104890926, 104903964.
3-Fumarylpyruvate <=> Fumarate + Pyruvate. 3-Fumarylpyruvate + H2O <=> Fumarate + Pyruvate (R01085, EC 3.7.1.5). Catalysed by acylpyruvate hydrolase: 104906528, 104908658.
L-Phenylalanine <=> Phenethylamine. L-Phenylalanine <=> Phenethylamine + CO2 (R00699, EC 4.1.1.28). Catalysed by aromatic-L-amino-acid/L-tryptophan decarboxylase: 104883300, 104899307, 104900602, 104908309.
L-Tyrosine + 3,4-Dihydroxy-L-phenylalanine <=> Dopaquinone. 3,4-Dihydroxy-L-phenylalanine + L-Tyrosine + Oxygen <=> Dopaquinone + 3,4-Dihydroxy-L-phenylalanine + H2O (R02078, EC 1.10.3.1). Catalysed by polyphenol oxidase: 104895799, 104895800, 104895801, 104900756, 104900758, 104900759, 104900761, 104900762, 104900843, 109135688.
3-(4-Hydroxyphenyl)pyruvate <=> 2-Hydroxy-3-(4-hydroxyphenyl)propenoate (R03342, EC 5.3.2.1). Catalysed by phenylpyruvate tautomerase: 104892565, 104892566, 104898774.
Mandelonitrile <=> Hydrogen cyanide. Mandelonitrile <=> Hydrogen cyanide + Benzaldehyde (R01767, EC 4.1.2.10). Catalysed by (R)-mandelonitrile lyase: 104901404.
Mandelonitrile <=> Prunasin. Prunasin + H2O <=> Mandelonitrile + D-Glucose (R02558, EC 3.2.1.21). Catalysed by beta-glucosidase: 104889924, LOC104907107 (104907107); beta-glucosidase: 104893418, 104894525, 104894964, 104899896, 104900440, 104907184, 104909120; beta-glucosidase: 104882831, 104891604, 104891605, 104900375.
Prunasin <=> Amygdalin. Prunasin + D-Glucose <=> Amygdalin + H2O (R02985, EC 3.2.1.21). Catalysed by beta-glucosidase: 104889924, LOC104907107; beta-glucosidase: 104893418, 104894525, 104894964, 104899896, 104900440, 104907184, 104909120; beta-glucosidase: 104882831, 104891604, 104891605, 104900375.
Caffeate <=> Caffeoyl-CoA. ATP + Caffeate + CoA <=> AMP + Diphosphate + Caffeoyl-CoA (R01943, EC 6.2.1.12). Catalysed by 4-coumarate--CoA ligase: 104888010, 104893057, 104893505, 104897553, 104902419, 104902885.
Caffeoyl-CoA <=> Eriodictyol chalcone. Caffeoyl-CoA + 3 Malonyl-CoA <=> Eriodictyol chalcone + 4 CoA + 3 CO2 (R07988, EC 2.3.1.74). Catalysed by chalcone synthase: LOC104887630, 104887632, LOC104897651, LOC104897756, LOC104903734, LOC104905365, LOC104905366, LOC104905367, LOC109136247.
Eriodictyol <=> Taxifolin. Eriodictyol + 2-Oxoglutarate + Oxygen <=> Taxifolin + Succinate + CO2 (R03640, EC 1.14.11.9). Catalysed by naringenin 3-dioxygenase: 104895196, LOC104905115, LOC104905116, LOC104905117, LOC104905155.
Taxifolin <=> Quercetin. Taxifolin + 2-Oxoglutarate + Oxygen <=> Quercetin + Succinate + CO2 + H2O (R02160, EC 1.14.20.6). Catalysed by flavonol synthase: 104883093, 104901038.
Isoquercitrin <=> Rutin. Isoquercitrin + UDP-L-rhamnose <=> Rutin + UDP (R04900, EC 2.4.1.159). Catalysed by flavonol-3-O-glucoside L-rhamnosyltransferase: 104908786, 104908787.
Quercetin <=> Isoquercitrin. Isoquercitrin + H2O <=> Quercetin + beta-D-Glucose (R13065, EC 3.2.1.21). Catalysed by beta-glucosidase: 104893418, 104894525, 104894964, 104899896, 104900440, 104907184, 104909120; beta-glucosidase: 104882831, 104891604, 104891605, 104900375.
Taxifolin <=> Dihydrokaempferol. Dihydrokaempferol + [Reduced NADPH---hemoprotein reductase] + Oxygen <=> Taxifolin + [Oxidized NADPH---hemoprotein reductase] + H2O (R03124, EC 1.14.14.82). Catalysed by flavonoid 3'-monooxygenase: LOC104907876 (104907876).
Dihydrokaempferol <=> cis-3,4-Leucopelargonidin. cis-3,4-Leucopelargonidin + 2-Oxoglutarate + Oxygen <=> Dihydrokaempferol + Succinate + CO2 + H2O (R06540, EC 1.14.20.4). Catalysed by anthocyanidin synthase: 104892380.
Caffeate <=> Ferulate. S-Adenosyl-L-methionine + Caffeate <=> S-Adenosyl-L-homocysteine + Ferulate (R03366, EC 2.1.1.68). Catalysed by caffeic acid 3-O-methyltransferase / acetylserotonin O-methyltransferase / flavone 3'-O-methyltransferase: LOC104887972, 104888149, LOC104888150, LOC104888557, 104897755, LOC104901566, LOC104901641, LOC104901795, 104901881, 104901967, 104902057, 104902142, 104902234, LOC104908865.
Ferulate <=> Feruloyl-CoA. ATP + Ferulate + CoA <=> AMP + Diphosphate + Feruloyl-CoA (R02194, EC 6.2.1.12). Catalysed by 4-coumarate--CoA ligase: 104888010, 104893057, 104893505, 104897553, 104902419, 104902885.
5-Hydroxyferuloyl-CoA <=> 5-Hydroxyconiferaldehyde. 5-Hydroxyferuloyl-CoA + NADPH + H+ <=> 5-Hydroxyconiferaldehyde + CoA + NADP+ (R06569, EC 1.2.1.44). Catalysed by cinnamoyl-CoA reductase: 104904880.
5-Hydroxyferuloyl-CoA <=> Sinapoyl-CoA. 5-Hydroxyferuloyl-CoA + S-Adenosyl-L-methionine <=> Sinapoyl-CoA + S-Adenosyl-L-homocysteine (R06578, EC 2.1.1.104). Catalysed by caffeoyl-CoA O-methyltransferase: 104883950, 104883953, 104897576, 104904122, 104908900.
Sinapoyl-CoA <=> Sinapoyl aldehyde. Sinapoyl aldehyde + CoA + NADP+ <=> Sinapoyl-CoA + NADPH + H+ (R02220, EC 1.2.1.44). Catalysed by cinnamoyl-CoA reductase: 104904880.
Ferulate <=> 5-Hydroxyferulic acid. Ferulate + NADPH + H+ + Oxygen <=> 5-Hydroxyferulic acid + NADP+ + H2O (R07440, EC 1.14.13.-). Catalysed by ferulate-5-hydroxylase: 104895114.
5-Hydroxyferulic acid <=> Sinapate. S-Adenosyl-L-methionine + 5-Hydroxyferulic acid <=> S-Adenosyl-L-homocysteine + Sinapate (R02379, EC 2.1.1.68). Catalysed by caffeic acid 3-O-methyltransferase / acetylserotonin O-methyltransferase / flavone 3'-O-methyltransferase: LOC104887972, 104888149, LOC104888150, LOC104888557, 104897755, LOC104901566, LOC104901641, LOC104901795, 104901881, 104901967, 104902057, 104902142, 104902234, LOC104908865.
Sinapate <=> Sinapoyl-CoA. ATP + Sinapate + CoA <=> AMP + Diphosphate + Sinapoyl-CoA (R02221, EC 6.2.1.12). Catalysed by 4-coumarate--CoA ligase: 104888010, 104893057, 104893505, 104897553, 104902419, 104902885.
5-Hydroxyferulic acid <=> 5-Hydroxyferuloyl-CoA. 5-Hydroxyferulic acid + CoA + ATP <=> 5-Hydroxyferuloyl-CoA + AMP + Diphosphate (R06583, EC 6.2.1.12). Catalysed by 4-coumarate--CoA ligase: 104888010, 104893057, 104893505, 104897553, 104902419, 104902885.
4-Coumaryl alcohol <=> p-Hydroxyphenyl lignin (R04007, EC 1.11.1.7). Catalysed by peroxidase: LOC104882950 (104882950), LOC104886536 (104886536), LOC104887004 (104887004), LOC104888137 (104888137), LOC104888139 (104888139), LOC104888140 (104888140), LOC104888141 (104888141), LOC104888143 (104888143), LOC104888456 (104888456), LOC104888470 (104888470), LOC104888862 (104888862), LOC104889296 (104889296), LOC104889892 (104889892), LOC104890480 (104890480), LOC104890652 (104890652), LOC104890653 (104890653), LOC104890728 (104890728), LOC104891619 (104891619), LOC104892966 (104892966), LOC104893313 (104893313), LOC104894931 (104894931), LOC104894932 (104894932), LOC104895045 (104895045), LOC104895046 (104895046), LOC104895079 (104895079), LOC104895080 (104895080), LOC104895081 (104895081), LOC104895082 (104895082), LOC104895083 (104895083), LOC104895261 (104895261), LOC104895554 (104895554), LOC104896177 (104896177), LOC104896185, LOC104896191, 104896200, 104896205, 104896291, LOC104896295 (104896295), LOC104896361 (104896361), 104896595, LOC104897257 (104897257), LOC104898181 (104898181), LOC104898200 (104898200), LOC104898204 (104898204), LOC104898205 (104898205), LOC104898206 (104898206), LOC104898207 (104898207), LOC104898208 (104898208), LOC104898696 (104898696), LOC104898866 (104898866), LOC104899473 (104899473), LOC104900269 (104900269), LOC104900272 (104900272), LOC104900273 (104900273), LOC104900274 (104900274), LOC104900291 (104900291), LOC104900292 (104900292), LOC104900294 (104900294), LOC104900295 (104900295), LOC104900296 (104900296), LOC104900297 (104900297), LOC104900298 (104900298), LOC104900299 (104900299), LOC104900470 (104900470), LOC104900474 (104900474), LOC104900592 (104900592), LOC104900996 (104900996), LOC104901785 (104901785), LOC104902035 (104902035), LOC104903258 (104903258), LOC104903391 (104903391), LOC104903392 (104903392), LOC104903393 (104903393), LOC104903405 (104903405), LOC104903407 (104903407), LOC104905983 (104905983), LOC104906403 (104906403), LOC104906405 (104906405), LOC104906406 (104906406), 104906740, LOC104907706 (104907706), LOC104907709 (104907709), LOC104908142 (104908142), LOC104908145 (104908145), LOC104908146 (104908146), LOC104908259 (104908259), LOC104908267 (104908267), LOC104908274 (104908274), LOC104908318 (104908318), LOC104908326 (104908326), LOC104908331 (104908331), LOC104908461 (104908461), LOC104908933 (104908933), LOC104909106 (104909106), LOC125497129 (125497129), LOC125498956 (125498956), LOC125499584 (125499584); peroxiredoxin 6: LOC104884628 (104884628).
5-O-Caffeoylshikimic acid <=> Caffeate. 5-O-Caffeoylshikimic acid + H2O <=> Caffeate + Shikimate (R10701, EC 3.1.1.-). Catalysed by caffeoylshikimate esterase: 104896551, 104899091, 104906001, 104906121.
Coniferyl alcohol <=> Guaiacyl lignin (R02596, EC 1.11.1.7). Catalysed by peroxidase: LOC104882950, LOC104886536, LOC104887004, LOC104888137, LOC104888139, LOC104888140, LOC104888141, LOC104888143, LOC104888456, LOC104888470, LOC104888862, LOC104889296, LOC104889892, LOC104890480, LOC104890652, LOC104890653, LOC104890728, LOC104891619, LOC104892966, LOC104893313, LOC104894931, LOC104894932, LOC104895045, LOC104895046, LOC104895079, LOC104895080, LOC104895081, LOC104895082, LOC104895083, LOC104895261, LOC104895554, LOC104896177, LOC104896185, LOC104896191, 104896200, 104896205, 104896291, LOC104896295, LOC104896361, 104896595, LOC104897257, LOC104898181, LOC104898200, LOC104898204, LOC104898205, LOC104898206, LOC104898207, LOC104898208, LOC104898696, LOC104898866, LOC104899473, LOC104900269, LOC104900272, LOC104900273, LOC104900274, LOC104900291, LOC104900292, LOC104900294, LOC104900295, LOC104900296, LOC104900297, LOC104900298, LOC104900299, LOC104900470, LOC104900474, LOC104900592, LOC104900996, LOC104901785, LOC104902035, LOC104903258, LOC104903391, LOC104903392, LOC104903393, LOC104903405, LOC104903407, LOC104905983, LOC104906403, LOC104906405, LOC104906406, 104906740, LOC104907706, LOC104907709, LOC104908142, LOC104908145, LOC104908146, LOC104908259, LOC104908267, LOC104908274, LOC104908318, LOC104908326, LOC104908331, LOC104908461, LOC104908933, LOC104909106, LOC125497129, LOC125498956, LOC125499584; peroxiredoxin 6: LOC104884628.
Sinapyl alcohol <=> Syringyl lignin (R03919, EC 1.11.1.7). Catalysed by peroxidase: LOC104882950, LOC104886536, LOC104887004, LOC104888137, LOC104888139, LOC104888140, LOC104888141, LOC104888143, LOC104888456, LOC104888470, LOC104888862, LOC104889296, LOC104889892, LOC104890480, LOC104890652, LOC104890653, LOC104890728, LOC104891619, LOC104892966, LOC104893313, LOC104894931, LOC104894932, LOC104895045, LOC104895046, LOC104895079, LOC104895080, LOC104895081, LOC104895082, LOC104895083, LOC104895261, LOC104895554, LOC104896177, LOC104896185, LOC104896191, 104896200, 104896205, 104896291, LOC104896295, LOC104896361, 104896595, LOC104897257, LOC104898181, LOC104898200, LOC104898204, LOC104898205, LOC104898206, LOC104898207, LOC104898208, LOC104898696, LOC104898866, LOC104899473, LOC104900269, LOC104900272, LOC104900273, LOC104900274, LOC104900291, LOC104900292, LOC104900294, LOC104900295, LOC104900296, LOC104900297, LOC104900298, LOC104900299, LOC104900470, LOC104900474, LOC104900592, LOC104900996, LOC104901785, LOC104902035, LOC104903258, LOC104903391, LOC104903392, LOC104903393, LOC104903405, LOC104903407, LOC104905983, LOC104906403, LOC104906405, LOC104906406, 104906740, LOC104907706, LOC104907709, LOC104908142, LOC104908145, LOC104908146, LOC104908259, LOC104908267, LOC104908274, LOC104908318, LOC104908326, LOC104908331, LOC104908461, LOC104908933, LOC104909106, LOC125497129, LOC125498956, LOC125499584; peroxiredoxin 6: LOC104884628.
2,3-Bisphospho-D-glycerate <=> 2-Phospho-D-glycerate. 2,3-Bisphospho-D-glycerate + H2O <=> 2-Phospho-D-glycerate + Orthophosphate (R09532, EC 3.1.3.80). Catalysed by multiple inositol-polyphosphate phosphatase / 2,3-bisphosphoglycerate 3-phosphatase: LOC104905971 (104905971).
D-Fructose 6-phosphate <=> D-Fructose 1,6-bisphosphate. Diphosphate + D-Fructose 6-phosphate <=> Orthophosphate + D-Fructose 1,6-bisphosphate (R00764, EC 2.7.1.90). Catalysed by diphosphate-dependent phosphofructokinase: 104899125, 104900934.
D-Ribulose 5-phosphate <=> D-Ribulose. ATP + D-Ribulose <=> ADP + D-Ribulose 5-phosphate (R01526, EC 2.7.1.47). Catalysed by D-ribulokinase: 104902424; D-ribulokinase: 104883108.
GTP <=> GMP. GTP + H2O <=> GMP + Diphosphate (R00426, EC 3.6.1.9). Catalysed by ectonucleotide pyrophosphatase/phosphodiesterase family member 1/3: LOC104884386.
GMP <=> GDP. GDP + H2O <=> GMP + Orthophosphate (R00328, EC 3.6.1.5). Catalysed by apyrase: 104897915, 104899915; apyrase: 104886770.
GDP <=> GTP. GTP + H2O <=> GDP + Orthophosphate (R00335, EC 3.6.1.5). Catalysed by apyrase: 104897915, 104899915; apyrase: 104886770.
GTP <=> Guanosine 3'-diphosphate 5'-triphosphate. ATP + GTP <=> AMP + Guanosine 3'-diphosphate 5'-triphosphate (R00429, EC 2.7.6.5). Catalysed by GTP pyrophosphokinase: 104898904, 104899750, 104906955.
GDP <=> GTP. GTP + Pyruvate <=> GDP + Phosphoenolpyruvate (R00430, EC 2.7.1.40). Catalysed by pyruvate kinase: LOC104886630, LOC104888326, LOC104889468, LOC104892942, LOC104894579, LOC104895610, LOC104898528.
Guanine <=> GMP. GMP + Diphosphate <=> Guanine + 5-Phospho-alpha-D-ribose 1-diphosphate (R01229, EC 2.4.2.8). Catalysed by hypoxanthine phosphoribosyltransferase: LOC104901461 (104901461).
Guanosine <=> Xanthosine. Guanosine + H2O <=> Xanthosine + Ammonia (R02145, EC 3.5.4.15). Catalysed by guanosine deaminase: 104890962.
Xanthine <=> Xanthosine 5'-phosphate. Xanthosine 5'-phosphate + Diphosphate <=> Xanthine + 5-Phospho-alpha-D-ribose 1-diphosphate (R02142, EC 2.4.2.8). Catalysed by hypoxanthine phosphoribosyltransferase: LOC104901461.
Xanthosine 5'-phosphate <=> Xanthosine. Xanthosine 5'-phosphate + H2O <=> Xanthosine + Orthophosphate (R02719, EC 3.1.3.5). Catalysed by 5'/3'-nucleotidase: LOC104899800, LOC104907010, LOC104909039.
1,7-Dimethylxanthine <=> 1,7-Dimethyluric acid. 1,7-Dimethylxanthine + Oxygen + H2O <=> 1,7-Dimethyluric acid + Hydrogen peroxide (R07977, EC 1.17.3.2). Catalysed by xanthine dehydrogenase/oxidase: 104889971, LOC125497124.
dGTP <=> dGMP. dGTP + H2O <=> dGMP + Diphosphate (R01855, EC 3.6.1.-). Catalysed by XTP/dITP diphosphohydrolase: 104888739, 109134690.
Deoxyguanosine <=> dGMP. dGMP + H2O <=> Deoxyguanosine + Orthophosphate (R01968, EC 3.1.3.5, 3.1.3.89). Catalysed by 5'/3'-nucleotidase: LOC104899800, LOC104907010, LOC104909039; 5'-deoxynucleotidase: 104896323, 104901767.
Dihydrofolate <=> Folate. Dihydrofolate + NAD+ <=> Folate + NADH + H+ (R02235, EC 1.5.1.3). Catalysed by dihydrofolate reductase / thymidylate synthase: LOC104904324.
Folate <=> Tetrahydrofolate. Tetrahydrofolate + 2 NAD+ <=> Folate + 2 NADH + 2 H+ (R00937, EC 1.5.1.3). Catalysed by dihydrofolate reductase / thymidylate synthase: LOC104904324.
Tetrahydrofolate <=> 10-Formyltetrahydrofolate. 10-Formyltetrahydrofolate + H2O <=> Formate + Tetrahydrofolate (R00944, EC 3.5.1.10). Catalysed by formyltetrahydrofolate deformylase: LOC104892764 (104892764).
Folinic acid <=> 5,10-Methenyltetrahydrofolate. ATP + Folinic acid + H+ <=> ADP + Orthophosphate + 5,10-Methenyltetrahydrofolate (R02301, EC 6.3.3.2). Catalysed by 5-formyltetrahydrofolate cyclo-ligase: 104894166, 104896104.
Tetrahydrofolate <=> 10-Formyltetrahydrofolate. L-Methionyl-tRNA + 10-Formyltetrahydrofolate <=> Tetrahydrofolate + N-Formylmethionyl-tRNA (R03940, EC 2.1.2.9). Catalysed by methionyl-tRNA formyltransferase: 104906667.
Tetrahydrofolate <=> 5,10-Methenyltetrahydrofolate. 5'-Phosphoribosylglycinamide + 5,10-Methenyltetrahydrofolate + H2O <=> 5'-Phosphoribosyl-N-formylglycinamide + Tetrahydrofolate (R04326, EC 2.1.2.2). Catalysed by phosphoribosylglycinamide formyltransferase: LOC104893907.
Folate <=> Tetrahydrofolate. Tetrahydrofolate + 2 NADP+ <=> Folate + 2 NADPH + 2 H+ (R00940, EC 1.5.1.3). Catalysed by dihydrofolate reductase / thymidylate synthase: LOC104904324.
Dihydrofolate <=> Folate. Dihydrofolate + NADP+ <=> Folate + NADPH + H+ (R02236, EC 1.5.1.3). Catalysed by dihydrofolate reductase / thymidylate synthase: LOC104904324.
Methanethiol <=> Hydrogen sulfide. Methanethiol + Oxygen + H2O <=> Hydrogen sulfide + Formaldehyde + Hydrogen peroxide (R01851, EC 1.8.3.4). Catalysed by methanethiol oxidase: 104889770.
